One subsystem of GCF_018458805.1 (pascalaldo/bigg_models_data), a genome-scale metabolic model of an organism or community that the file does not name: 7 reactions and 6 genes.
The model file names no subsystems; reactions are grouped by the subsystem or pathway that their identifiers have in BiGG, VMH, KEGG or MetaCyc, so a group may be only a fragment of its pathway.

- Fumarate + H2O <=> L-Malate in the cytosol. Fumarase (EC 4.2.1.2), encoded by CLOINNGCF_018458805_01305. Rhea 12460, 12461; KEGG R01082; MetaNetX MNXR99705.
- L-Malate + NAD+ <=> H+ + NADH + Oxaloacetate in the cytosol. Malate dehydrogenase (EC 1.1.1.299, 1.1.1.37), encoded by CLOINNGCF_018458805_01705. Rhea 21432, 21433; KEGG R00342; MetaNetX MNXR101439.
- Acetyl-CoA + H2O + Oxaloacetate => Citrate + CoA + H+ in the cytosol. Citrate synthase (EC 2.3.3.1, 2.3.3.16, 2.3.3.3), encoded by CLOINNGCF_018458805_05025 or CLOINNGCF_018458805_11675. Rhea 16845, 16846; KEGG R00351; MetaNetX MNXR96920.
- Citrate <=> Isocitrate in the cytosol. Aconitate hydratase (EC 4.2.1.3), encoded by CLOINNGCF_018458805_05020. Rhea 10336, 10337; KEGG R01324; MetaNetX MNXR95384.
- Cis-Aconitate + H2O <=> Isocitrate in the cytosol. Aconitase (half-reaction B, Isocitrate hydro-lyase) (EC 4.2.1.3), encoded by CLOINNGCF_018458805_05020. Rhea 22144, 22145; KEGG R01900; MetaNetX MNXR95387.
- Isocitrate + NADP+ <=> 2-Oxoglutarate + CO2 + NADPH in the cytosol. Isocitrate dehydrogenase (NADP) (EC 1.1.1.42), encoded by CLOINNGCF_018458805_05030. Rhea 19629, 19630; KEGG R00267; MetaNetX MNXR100781.
- Citrate <=> Cis-Aconitate + H2O in the cytosol. Aconitase (half-reaction A, Citrate hydro-lyase) (EC 4.2.1.3), encoded by CLOINNGCF_018458805_05020. Rhea 10228, 10229; KEGG R01325; MetaNetX MNXR95386.

Genes: CLOINNGCF_018458805_05020, CLOINNGCF_018458805_05025, CLOINNGCF_018458805_11675, CLOINNGCF_018458805_01305, CLOINNGCF_018458805_05030, CLOINNGCF_018458805_01705

Subsystem: Citric Acid Cycle